Lysine degradation in Massilia sp. BSC265
Subsystem of 1549812.0 (lanl/friendlyNets), a genome-scale metabolic model of Massilia sp. BSC265. It holds 4 reactions and 3 genes.
The model file names no subsystems; reactions are grouped by the subsystem or pathway that their identifiers have in BiGG, VMH, KEGG or MetaCyc, so a group may be only a fragment of its pathway.

1. L-lysine carboxy-lyase (cadaverine-forming) (rxn00322_c0), EC 4.1.1.18
   L-Lysine + H+ → CO2 + Cadaverine  (cytosol)
   Genes: KFI07769.1

2. glutarate-semialdehyde:NAD+ oxidoreductase (rxn01729_c0), EC 1.2.1.20
   5-Oxopentanoate + H2O + NAD → Glutarate + NADH + 2 H+  (cytosol)
   Genes: KFI05668.1

3. L-Lysine 2,3-aminomutase (rxn00321_c0), EC 5.4.3.2
   L-Lysine ⇌ L-beta-Lysine  (cytosol)
   Genes: KFI05937.1

4. 6-Amino-2-oxohexanoate cyclation (rxn02916_c0)
   2-Oxo-6-aminocaproate → delta1-Piperideine-2-carboxylate + H2O + H+  (cytosol)